reduced_model_WT_P2_Bio141_with_exchange_reactions (LewisLabUCSD/iCHO3K): SPHINGOLIPID METABOLISM
Organism: an organism or community that the file does not name
74 reactions and 113 genes.

1. Lactosylceramide 4-alpha-galactosyltransferase (A4GALTc)
   galactosyl glucosyl ceramide + udpgalactose -> H+ + udp c9h11n2o12p2 + trihexosyl ceramide  (cytosol)
   Genes: A4galt

2. Alkaline Ceramidase 1 (Acer1) Or Alkaline Ceramidase 3 (Acer3) (ACER11r)
   h2o + n-acylsphingosine -> r total + sphingosine cytosol  (endoplasmic reticulum)
   Genes: Acer1 or Acer3

3. Alkaline Ceramidase 2 (Acer2) Or Alkaline Ceramidase 3 (Acer3) (ACER22g)
   h2o + dihydroceramide -> r total + sphinganine  (Golgi apparatus)
   Genes: Acer2 or Acer3

4. Alkaline Ceramidase 3 (Acer3) Or Alkaline Ceramidase 2 (Acer2) (ACER23g)
   h2o + phytoceramide -> r total + phytosphingosine  (Golgi apparatus)
   Genes: Acer3 or Acer2

5. Alkaline Ceramidase 3 (Acer3) (ACER31r)
   h2o + phytoceramide -> r total + phytosphingosine  (endoplasmic reticulum)
   Genes: Acer3

6. Arylsulfatase A (ARSA)
   h2o + sulfatide galactocerebroside -> H+ + sulfate + d-galactosyl-n-acylsphingosine  (lysosome)
   Genes: Arsa

7. Galactocerebrosidase (GALC)
   h2o + d-galactosyl-n-acylsphingosine -> d-galactose + n-acylsphingosine  (lysosome)
   Genes: Galc

8. N-acylsphingosine amidohydrolase (ASAH1)
   h2o + n-acylsphingosine -> rtotal c + sphingosine cytosol  (lysosome)
   Genes: Asah1

9. Beta-1,3-galactosyltransferase 3 (B3GALT3g)
   udp-n-acetyl-d-galactosamine + trihexosyl ceramide -> H+ + udp c9h11n2o12p2 + globoside  (Golgi apparatus)
   Genes: B3galnt1

10. Beta-1,3-galactosyltransferase 5 (B3GALT5g)
   udpgalactose + globoside -> H+ + udp c9h11n2o12p2 + galactosylgloboside  (Golgi apparatus)
   Genes: B3galt5

11. UDP-GlcNAc:betaGal beta-1,3-N-acetylglucosaminyltransferase 3, Golgi apparatus (B3GNT34g)
   udp-n-acetyl-d-glucosamine + galactosylgloboside -> H+ + udp c9h11n2o12p2 + glcnac-gal globoside  (Golgi apparatus)
   Genes: Gcnt3 or LOC100760161 or LOC100764057

12. UDP-GlcNAc:betaGal beta-1,3-N-acetylglucosaminyltransferase 3, Golgi apparatus (B3GNT35g)
   udpgalactose + glcnac-gal globoside -> H+ + udp c9h11n2o12p2 + gal-glcnac-gal globoside  (Golgi apparatus)
   Genes: B4galt1 or B4galt2 or B4galt3 or B4galt4

13. globoside alpha-1,3-N-acetylgalactosaminyltransferase 1 (GBGT1)
   udp-n-acetyl-d-galactosamine + globoside -> H+ + udp c9h11n2o12p2 + alpha galnac globoside  (Golgi apparatus)
   Genes: Gbgt1

14. UDP-GlcNac:Betagal Beta-1, 3-N-Acetylglucosaminyltransferase 3, Golgi Apparatus (B3GNT39g)
   udpgalactose + d-glucosyl-n-acylsphingosine -> H+ + udp c9h11n2o12p2 + galactosyl glucosyl ceramide  (Golgi apparatus)
   Genes: B3gnt3

15. Beta-1,4 N-acetylgalactosaminyltransferase (GALGT1)
   udp-n-acetyl-d-galactosamine + galactosyl glucosyl ceramide -> H+ + udp c9h11n2o12p2 + gibberellin a2  (Golgi apparatus)
   Genes: B4galnt1

16. Beta-1,3-galactosyltransferase 4 (B3GALT41g)
   udpgalactose + gibberellin a2 -> H+ + udp c9h11n2o12p2 + gibberellin a1(1-)  (Golgi apparatus)
   Genes: B3galt4

17. CMP-N-acetylneuraminate-beta-galactosamide-alpha-2,3-sialyltransferase, Golgi apparatus (ST3GAL21g)
   cmp-n-acetylneuraminate + gibberellin a1(1-) -> H+ + cmp c9h12n3o8p + gm1b  (Golgi apparatus)
   Genes: St3gal2

18. Alpha-N-acetylgalactosaminide alpha-2,6-sialyltransferase 3 (ST6GALNAC31)
   cmp-n-acetylneuraminate + gm1b -> H+ + cmp c9h12n3o8p + n-acetylneuraminosyl-d-galactosyl-n-acetyl-d-galactosaminyl-(n-acetylneuraminosyl)-d-galactosyl-d-glucosylceramide dianion  (Golgi apparatus)
   Genes: St6galnac3 or St6galnac6 or St6galnac5 or St6galnac4

19. Beta-galactoside alpha-2,3-sialyltransferase (ST8SIA53g)
   cmp-n-acetylneuraminate + n-acetylneuraminosyl-d-galactosyl-n-acetyl-d-galactosaminyl-(n-acetylneuraminosyl)-d-galactosyl-d-glucosylceramide dianion -> H+ + cmp c9h12n3o8p + gt1a  (Golgi apparatus)
   Genes: St8sia5

20. Lactosylceramide alpha-2,3-sialyltransferase, Golgi apparatus (SIAT9g)
   galactosyl glucosyl ceramide + cmp-n-acetylneuraminate -> H+ + cmp c9h12n3o8p + alpha-n-acetylneuraminosyl-(2->3)-beta-d-galactosyl-(1->4)-beta-d-glucosylceramide(1-); gm3  (Golgi apparatus)
   Genes: St3gal5

21. Beta-1,4 N-acetylgalactosaminyltransferase (GALGT2)
   udp-n-acetyl-d-galactosamine + alpha-n-acetylneuraminosyl-(2->3)-beta-d-galactosyl-(1->4)-beta-d-glucosylceramide(1-); gm3 -> H+ + udp c9h11n2o12p2 + n-acetyl-beta-d-galactosaminyl-(1->4)-[alpha-n-acetylneuraminosyl-(2->3)]-beta-d-galactosyl-beta-d-glucosyl-(1<->1)-ceramide anion  (Golgi apparatus)
   Genes: B4galnt1

22. Beta-1,3-galactosyltransferase 4 (B3GALT42g)
   udpgalactose + n-acetyl-beta-d-galactosaminyl-(1->4)-[alpha-n-acetylneuraminosyl-(2->3)]-beta-d-galactosyl-beta-d-glucosyl-(1<->1)-ceramide anion -> H+ + udp c9h11n2o12p2 + ganglioside gm1  (Golgi apparatus)
   Genes: B3galt4

23. CMP-N-acetylneuraminate-beta-galactosamide-alpha-2,3-sialyltransferase, Golgi apparatus (ST3GAL22g)
   cmp-n-acetylneuraminate + ganglioside gm1 -> H+ + cmp c9h12n3o8p + n-acetylneuraminosyl-d-galactosyl-n-acetyl-d-galactosaminyl-(n-acetylneuraminosyl)-d-galactosyl-d-glucosylceramide dianion  (Golgi apparatus)
   Genes: St3gal2

24. Beta-Galactosidase, Lysosomal (BGAL3l)
   h2o + gd1b -> d-galactose + gd2  (lysosome)
   Genes: Glb1

25. Hexosaminidase A, Lysosomal (HEXA2l)
   h2o + gd2 -> n-acetyl-d-galactosamine + gd3  (lysosome)
   Genes: (Hexa and LOC100756663) or LOC100756951 or LOC100766960

26. Galactosylceramide sulfotransferase (GAL3ST12), EC 2.8.2.11
   digalactosylceramide + 3'-phosphoadenosine 5'-phosphosulfate; (2r,3s,4r,5r)-5-(6-amino-9h-purin-9-yl)-4-hydroxy-2-({[(sulfonatooxy)phosphinato]oxy}methyl)oxolan-3-yl phosphate -> H+ + adenosine 3',5'-bismonophosphate + digalactosylceramidesulfate  (Golgi apparatus)
   Genes: Gal3st1 or Gal3st2

27. Ganglioside O-acetylation (GAO1)
   acetyl-coa + gd3 -> CoA + 9-o-acetylated gd3  (cytosol)
   Genes: Slc33a1

28. Ganglioside O-acetylation (GAO1g)
   acetyl-coa + gd3 -> CoA + 9-o-acetylated gd3  (Golgi apparatus)
   Genes: Slc33a1

29. Ganglioside O-acetylation (GAO2)
   acetyl-coa + gt3 -> CoA + 9-o-acetylated gt3  (cytosol)
   Genes: Slc33a1

30. galactosidase, alpha (GLAl)
   h2o + digalactosylceramide -> d-galactose + d-galactosyl-n-acylsphingosine  (lysosome)
   Genes: Gla

31. N-acetylgalactosaminidase, alpha- (NAGAly)
   H+ + udp c9h11n2o12p2 + alpha galnac globoside -> udp-n-acetyl-d-galactosamine + globoside  (lysosome)
   Genes: Naga

32. Sialidase, Lysosomal (Neu1) (NEU11l)
   h2o + alpha-n-acetylneuraminosyl-(2->3)-beta-d-galactosyl-(1->4)-beta-d-glucosylceramide(1-); gm3 -> n-acetylneuraminate + galactosyl glucosyl ceramide  (lysosome)
   Genes: Glb1 and Neu1 and Ctsa and Galns

33. Beta-galactosidase (GLB1)
   h2o + galactosyl glucosyl ceramide -> d-galactose + d-glucosyl-n-acylsphingosine  (lysosome)
   Genes: (Galns and Glb1 and Ctsa) or (Glb1 and Ctsa)

34. Glucosylceramidase (GBAl)
   h2o + d-glucosyl-n-acylsphingosine -> d-glucose + n-acylsphingosine  (lysosome)
   Genes: Gba1

35. Sialidase, Cytosol (Neu2) (NEU23)
   h2o + gt1b -> n-acetylneuraminate + gd1b  (cytosol)
   Genes: Neu2

36. Sialidase, Cytosol (Neu2) (NEU22)
   h2o + gd1b -> n-acetylneuraminate + ganglioside gm1  (cytosol)
   Genes: Neu2

37. Sialidase, Cytosol (Neu2) (NEU24)
   h2o + ganglioside gm1 -> n-acetylneuraminate + gibberellin a1(1-)  (cytosol)
   Genes: Neu2

38. Sialidase, Cytosol (Neu2) (NEU25)
   h2o + n-acetyl-beta-d-galactosaminyl-(1->4)-[alpha-n-acetylneuraminosyl-(2->3)]-beta-d-galactosyl-beta-d-glucosyl-(1<->1)-ceramide anion -> n-acetylneuraminate + gibberellin a2  (cytosol)
   Genes: Neu2

39. Sialidase, Plasma Membrane (Neu3) (NEU32e)
   h2o + n-acetylneuraminosyl-d-galactosyl-n-acetyl-d-galactosaminyl-(n-acetylneuraminosyl)-d-galactosyl-d-glucosylceramide dianion -> ganglioside gm1 + n-acetylneuraminate  (extracellular space)
   Genes: Neu3

40. Sialidase, Plasma Membrane (Neu3) (NEU37e)
   h2o + gd2 -> n-acetyl-beta-d-galactosaminyl-(1->4)-[alpha-n-acetylneuraminosyl-(2->3)]-beta-d-galactosyl-beta-d-glucosyl-(1<->1)-ceramide anion + n-acetylneuraminate  (extracellular space)
   Genes: Neu3

41. Hexosaminidase A, Plasma Membrane (HEXA3e)
   h2o + n-acetyl-beta-d-galactosaminyl-(1->4)-[alpha-n-acetylneuraminosyl-(2->3)]-beta-d-galactosyl-beta-d-glucosyl-(1<->1)-ceramide anion -> n-acetyl-d-galactosamine + alpha-n-acetylneuraminosyl-(2->3)-beta-d-galactosyl-(1->4)-beta-d-glucosylceramide(1-); gm3  (extracellular space)
   Genes: (Hexa and LOC100756663) or LOC100756951 or (LOC100766960 and Gm2a)

42. Sialidase, Plasma Membrane (Neu3) (NEU31e)
   h2o + alpha-n-acetylneuraminosyl-(2->3)-beta-d-galactosyl-(1->4)-beta-d-glucosylceramide(1-); gm3 -> galactosyl glucosyl ceramide + n-acetylneuraminate  (extracellular space)
   Genes: Neu3

43. Beta-Galactosidase, Plasma Membrane (BGAL1e)
   h2o + galactosyl glucosyl ceramide -> d-galactose + d-glucosyl-n-acylsphingosine  (extracellular space)
   Genes: Glb1

44. Sialidase, Nucleus (Neu3 Or Neu1) (NEU38n)
   h2o + n-acetylneuraminosyl-d-galactosyl-n-acetyl-d-galactosaminyl-(n-acetylneuraminosyl)-d-galactosyl-d-glucosylceramide dianion -> n-acetylneuraminate + ganglioside gm1  (nucleus)
   Genes: Neu3 or Neu1

45. Sialidase, Plasma Membrane (Neu3) (NEU39e)
   h2o + gm1b -> n-acetylneuraminate + gibberellin a1(1-)  (extracellular space)
   Genes: Neu3

46. sphingoid base-phosphate phosphatase (sphinganine 1-phosphatase), endoplasmic reticulum (SBPP1er), EC 3.1.3, 3.1.3.-, 3.1.3.4
   h2o + sphinganine 1 phosphate c18h39no5p -> phosphate + sphinganine c18h40no2  (endoplasmic reticulum)
   Genes: Sgpp1 or Sgpp2

47. sphingoid base-phosphate phosphatase (sphinganine 1-phosphatase), endoplasmic reticulum (SBPP3er), EC 3.1.3.4
   h2o + sphingosine 1-phosphate -> phosphate + sphingosine cytosol  (endoplasmic reticulum)
   Genes: Sgpp1 or Sgpp2

48. serine C-palmitoyltransferase (SERPT), EC 2.3.1.50
   H+ + l-serine + palmitoyl-coa (n-c16:0coa) -> co2 + CoA + 3 dehydrosphinganine c18h38no2  (cytosol)
   Genes: (Sptlc1 and Sptlc2) or (Sptlc1 and Sptlc3)

49. 3-Dehydrosphinganine reductase (3DSPHR), EC 1.1.1.102
   H+ + NADPH + 3 dehydrosphinganine c18h38no2 -> NADP+ + sphinganine c18h40no2  (cytosol)
   Genes: Kdsr

50. Sphingosine N-Acyltransferase (HMR_0750)
   sphinganine c18h40no2 + rtotal2coa c -> H+ + CoA + dihydroceramide  (cytosol)
   Genes: Cers4 or Cers5 or Cers2 or Cers3 or Cers6 or Cers1

51. Sphingolipid C-4 Hydroxylase (Des2) (DES21)
   H+ + o2 + NADPH + dihydroceramide -> h2o + NADP+ + phytoceramide  (cytosol)
   Genes: Degs2

52. HMR_0715
   H+ + o2 + NADPH + dihydroceramide -> h2o + NADP+ + phytoceramide-pool  (cytosol)
   Genes: Degs2

53. Phytoceramide Amidohydrolase (HMR_0716)
   H+ + h2o + phytoceramide-pool -> r total 2 position + phytosphingosine  (cytosol)
   Genes: Acer3 or Asah1 or Acer1 or Acer2 or Asah2

54. Ceramidase (HMR_0753)
   H+ + h2o + dihydroceramide <-> sphinganine c18h40no2 + r total 2 position  (cytosol)
   Genes: Acer3 or Asah1 or Acer1 or Acer2 or Asah2

55. sphingolipid long chain base kinase (sphinganine) (SLCBK1), EC 2.7.1.91
   atp c10h12n5o13p3 + sphinganine c18h40no2 -> H+ + adp c10h12n5o10p2 + sphinganine 1 phosphate c18h39no5p  (cytosol)
   Genes: Sphk2 or Sphk1

56. 3-sn-phosphatidate phosphohydrolase Sphingolipid metabolism EC:3.1.3.4 (r0787)
   h2o + sphinganine 1 phosphate c18h39no5p -> phosphate + sphinganine c18h40no2  (cytosol)
   Genes: Sgpp1 or Sgpp2

57. Sphingosine Kinase 1 (SPHK11)
   atp c10h12n5o13p3 + phytosphingosine -> H+ + adp c10h12n5o10p2 + phytosphingosine-1-phosphate  (cytosol)
   Genes: Sphk1

58. RE2675 (RE2675C)
   H+ + NADH + o2 + dihydroceramide -> 2 h2o + NAD+ + n-acylsphingosine  (cytosol)
   Genes: Degs1

59. Ceramide kinase (CERK)
   atp c10h12n5o13p3 + n-acylsphingosine -> H+ + adp c10h12n5o10p2 + ceramide 1-phosphate(2-)  (cytosol)
   Genes: Cerk

60. Sphingosine N-Acyltransferase (HMR_0758)
   H+ + CoA + n-acylsphingosine -> sphingosine cytosol + rtotal2coa c  (cytosol)
   Genes: Cers4 or Cers5 or Cers2 or Cers3 or Cers6 or Cers1

61. sphingosine kinase 2 (SPHK21c), EC 2.7.1.91
   atp c10h12n5o13p3 + sphingosine cytosol -> H+ + adp c10h12n5o10p2 + sphingosine 1-phosphate  (cytosol)
   Genes: Sphk2 or Sphk1

62. sphinganine-1-phosphate palmitaldehyde-lyase (r0786)
   sphingosine 1-phosphate -> ethanolamine phosphate c2h7no4p + hexadecenal  (cytosol)
   Genes: Sgpl1

63. hexadecanal:NADP+ delta2-oxidoreductase (r1457)
   H+ + NADPH + hexadecenal -> NADP+ + hexadecanal c16h32o  (cytosol)

64. Sphingomyelin synthase (cho) (SMS)
   phosphatidylcholine + n-acylsphingosine -> Diacylglycerol + sphingomyelin betaine  (cytosol)
   Genes: Sgms1 or Sgms2

65. Sphingomyelin Phosphodiesterase (SMPDE)
   h2o + sphingomyelin betaine -> H+ + n-acylsphingosine + choline phosphate c5h13no4p  (cytosol)
   Genes: Smpd3 or Smpd2 or Smpd4 or Smpd1 or Enpp7

66. sphingomyelin deacylase (SPHMDAc)
   h2o + sphingomyelin betaine -> rtotal c + sphingosylphosphorylcholine  (cytosol)

67. sphingomyelinase (SMPD4)
   h2o + sphingosylphosphorylcholine -> H+ + choline phosphate c5h13no4p + sphingosine cytosol  (cytosol)
   Genes: Smpd2

68. Sphingosine-1-phosphate lyase (SGPL12r)
   h2o + sphingosine 1-phosphate -> H+ + hexadecanoate (n-c16:0) + ethanolamine phosphate c2h7no4p  (endoplasmic reticulum)
   Genes: Sgpl1

69. sphingomyelin phosphodiesterase 3, neutral membrane (neutral sphingomyelinase II) (SMPD3l)
   h2o + sphingomyelin betaine -> H+ + choline phosphate c5h13no4p + n-acylsphingosine  (lysosome)
   Genes: Smpd1

70. Sphingomyelin Synthase 1 Or Sphingomyelin Synthase 2 (SMS1S2)
   n-acylsphingosine + phosphatidylcholine -> sphingomyelin betaine + Diacylglycerol  (Golgi apparatus)
   Genes: Sgms2 or Sgms1

71. Beta-galactoside alpha-2,3-sialyltransferase (ST8SIA51g)
   cmp-n-acetylneuraminate + gd3 -> H+ + cmp c9h12n3o8p + gt3  (Golgi apparatus)
   Genes: St8sia5

72. Ganglioside O-acetylation (GAO2g)
   acetyl-coa + gt3 -> CoA + 9-o-acetylated gt3  (Golgi apparatus)
   Genes: Slc33a1

73. Ceramide glucosyltransferase (UGCG)
   udpglucose + n-acylsphingosine -> H+ + udp c9h11n2o12p2 + d-glucosyl-n-acylsphingosine  (endoplasmic reticulum)
   Genes: Ugcg

74. HMR 0765 (HMR_0765)
   d-glucosyl-n-acylsphingosine + udpgalactose -> H+ + udp c9h11n2o12p2 + galactosyl glucosyl ceramide  (endoplasmic reticulum)
   Genes: Glt8d1 or B4galt7 or Pigv or Pigb or Pomgnt1 or B4galt1 or Uggt2 or Galntl5 or Galnt7 or B4galt2 or A4gnt or B4galt6 or Glt8d2 or B4galt4 or LOC100760777 or Stt3a or Uggt1 or B4galnt3 or Pigm or Ogt or Gbgt1 or B3gnt7 or B4galt5 or B4galt3 or B3galt2 or B3galnt2 or Poglut1 or Stt3b or B4galnt2 or Mgat5b or B3gnt2 or B3galt1 or Fut9 or Fut10 or B3gntl1 or B3gnt4 or B3gnt5 or B3gnt8 or B3gnt3 or Fut7 or B3galt5 or B3glct or Fut4 or Fut11 or B3gnt6 or LOC100761532 or Mgat4d or B3gnt9 or Alg1

Genes: Sgpl1, Kdsr, A4galt, Acer1, Acer3, Acer2, Arsa, Asah1, B3galnt1, B3galt4, B3galt5, Gcnt3, LOC100760161, LOC100764057, B4galt1, B4galt2, B4galt3, B4galt4, B3gnt3, Glb1, Cerk, Degs2, Gal3st1, Gal3st2, Galc, B4galnt1, Slc33a1, Gba1, Gbgt1, Gla, Galns, Ctsa, Hexa, LOC100756663, LOC100756951, LOC100766960, Gm2a, Asah2, Cers4, Cers5, Cers2, Cers3, Cers6, Cers1, Glt8d1, B4galt7, Pigv, Pigb, Pomgnt1, Uggt2, Galntl5, Galnt7, A4gnt, B4galt6, Glt8d2, LOC100760777, Stt3a, Uggt1, B4galnt3, Pigm, Ogt, B3gnt7, B4galt5, B3galt2, B3galnt2, Poglut1, Stt3b, B4galnt2, Mgat5b, B3gnt2, B3galt1, Fut9, Fut10, B3gntl1, B3gnt4, B3gnt5, B3gnt8, Fut7, B3glct, Fut4, Fut11, B3gnt6, LOC100761532, Mgat4d, B3gnt9, Alg1, Naga, Neu1, Neu2, Neu3, Sgpp1, Sgpp2, Degs1, Sptlc1, Sptlc2, Sptlc3, St3gal5, Sphk2, Sphk1, Smpd1, Smpd2, Smpd3, Smpd4, Enpp7, Sgms1, Sgms2, St3gal2, St6galnac3, St6galnac6, St6galnac5, St6galnac4, St8sia5, Ugcg